One subsystem of BA (cumbof/muODE), a genome-scale metabolic model of an organism or community that the file does not name: 6 reactions and 2 genes.

- Glucose-1-phosphate <-> D-glucose-6-phosphate in the cytosol. alpha-D-Glucose 1-phosphate 1,6-phosphomutase (EC 5.4.2.2), encoded by AP009256_1_376.
- Ribose 1-phosphate <-> ribose-5-phosphate in the cytosol. D-Ribose 1,5-phosphomutase (EC 5.4.2.2), encoded by AP009256_1_376.
- H2O + Streptomycin 6-phosphate -> Phosphate + H+ + Streptomycin in the cytosol. Streptomycin-6-phosphate phosphohydrolase (EC 3.1.3.39), encoded by AP009256_1_1597.
- alpha-D-Hexose 1-phosphate <-> alpha-D-Hexose 6-phosphate in the cytosol. alpha-D-Hexose 1-phosphate 1,6-phosphomutase (EC 5.4.2.2), encoded by AP009256_1_376.
- Glucose-1-phosphate <-> beta-D-Glucose 6-phosphate in the cytosol. alpha-D-glucose 1,6-phosphomutase (EC 5.4.2.2), encoded by AP009256_1_376.
- Ribose 1-phosphate <-> alpha-D-Ribose 5-phosphate in the cytosol. D-Ribose 1,5-phosphomutase (EC 5.4.2.2), encoded by AP009256_1_376.

Genes: AP009256_1_376, AP009256_1_1597

Subsystem: streptomycin biosynthesis